Tyrosine, Tryptophan, and Phenylalanine Metabolism in an organism or community that the file does not name
Subsystem of ModelinRefCondition_pap (SystemsBioinformatics/cbmpy), a genome-scale metabolic model of an organism or community that the file does not name. It holds 19 reactions.
The model file names no subsystems; reactions are grouped by the subsystem or pathway that their identifiers have in BiGG, VMH, KEGG or MetaCyc, so a group may be only a fragment of its pathway.

1. tyrosine transaminase, EC 2.6.1.1, 2.6.1.5, 2.6.1.57
   2-Oxoglutarate + L-Tyrosine <=> 3-(4-Hydroxyphenyl)pyruvate + L-Glutamate  (cytosol)

2. phenylalanine transaminase, EC 2.6.1.1, 2.6.1.5, 2.6.1.57
   2-Oxoglutarate + L-Phenylalanine <=> L-Glutamate + Phenylpyruvate  (cytosol)

3. shikimate kinase, EC 2.7.1.71
   ATP + Shikimate => ADP + H+ + Shikimate 5-phosphate  (cytosol)

4. chorismate synthase, EC 4.2.3.5
   5-O-(1-Carboxyvinyl)-3-phosphoshikimate => Phosphate + chorismate  (cytosol)

5. anthranilate synthase, EC 4.1.3.27
   L-Glutamine + chorismate => H+ + L-Glutamate + Pyruvate + Anthranilate  (cytosol)

6. anthranilate phosphoribosyltransferase, EC 2.4.2.18
   5-Phospho-alpha-D-ribose 1-diphosphate + Anthranilate => Diphosphate + N-(5-Phospho-D-ribosyl)anthranilate  (cytosol)

7. phosphoribosylanthranilate isomerase (irreversible), EC 5.3.1.24
   N-(5-Phospho-D-ribosyl)anthranilate => 1-(2-Carboxyphenylamino)-1-deoxy-D-ribulose 5-phosphate  (cytosol)

8. indole-3-glycerol-phosphate synthase, EC 4.1.1.48
   H+ + 1-(2-Carboxyphenylamino)-1-deoxy-D-ribulose 5-phosphate => CO2 + H2O + C'-(3-Indolyl)-glycerol 3-phosphate  (cytosol)

9. Tryptophan synthase (indoleglycerol phosphate), EC 4.1.2.8, 4.2.1.20
   C'-(3-Indolyl)-glycerol 3-phosphate => Glyceraldehyde 3-phosphate + Indole  (cytosol)

10. Tryptophan synthase (indole), EC 4.2.1.122, 4.2.1.20
   Indole + L-Serine <=> L-Tryptophan + H2O  (cytosol)

11. tryptophan synthase (indoleglycerol phosphate), EC 4.2.1.20
   L-Serine + C'-(3-Indolyl)-glycerol 3-phosphate => H2O + Glyceraldehyde 3-phosphate + L-Tryptophan  (cytosol)

12. chorismate mutase, EC 5.4.99.5
   chorismate => Prephenate  (cytosol)

13. prephenate dehydratase, EC 4.2.1.51, 4.2.1.91
   H+ + Prephenate => CO2 + H2O + Phenylpyruvate  (cytosol)

14. prephenate dehydrogenase, EC 1.3.1.12
   NAD+ + Prephenate => NADH + 3-(4-Hydroxyphenyl)pyruvate + CO2  (cytosol)

15. amidase, EC 3.5.1.4
   H2O + Indole-3-acetamide => Ammonium + Indole-3-acetate  (cytosol)

16. amidase, EC 3.5.1.11, 3.5.1.4
   H2O + 2-Phenylacetamide => Ammonium + Phenylacetic acid  (cytosol)

17. 3-deoxy-D-arabino-heptulosonate 7-phosphate synthetase, EC 2.5.1.54
   H2O + D-Erythrose 4-phosphate + Phosphoenolpyruvate => Phosphate + 2-Dehydro-3-deoxy-D-arabino-heptonate 7-phosphate  (cytosol)

18. 3-dehydroquinate synthase, EC 4.2.3.4
   2-Dehydro-3-deoxy-D-arabino-heptonate 7-phosphate => Phosphate + 3-Dehydroquinate  (cytosol)

19. 3-dehydroquinate dehydratase, irreversible, EC 4.2.1.10
   3-Dehydroquinate => H2O + 3-Dehydroshikimate  (cytosol)